panLactobacillus_crispatus (korem-lab/pymgpipe): Tyrosine metabolism
Organism: an organism or community that the file does not name
5 reactions.

reaction | equation | compartment | EC | gene rule | PMID
34DHOXPEGOX: 3, 4-Dihydroxyphenylethyleneglycol:NAD+ Oxidoreductase | 3,4-Dihydroxymandelaldehyde + proton + Nicotinamide adenine dinucleotide - reduced <-> 3,4-Dihydroxyphenylethyleneglycol + Nicotinamide adenine dinucleotide | cytosol | 1.1.1.1 | - | -
MPTI: 3-Maleylpyruvate cis-trans-isomerase | Maleylpyruvate <-> 3-Fumarylpyruvate | cytosol | - | - | -
PTPT: ATP:[protein]-L-tyrosine O-phosphotransferase (receptor-type) | ATP + proton + Protein tyrosine <-> Protein Tyrosine Phosphate + ADP | cytosol | - | - | -
TYRTA: Tyrosine Transaminase | 2-Oxoglutarate + L-tyrosine <-> 3-(4-hydroxyphenyl)pyruvate + L-glutamate | cytosol | 2.6.1.1, 2.6.1.5, 2.6.1.57 | - | -
34HPPORdci: 4-Hydroxyphenylpyruvate:oxygen oxidoreductase (decarboxylating), irreversible | 2 3-(4-hydroxyphenyl)pyruvate + O2 -> 2 4-hydroxyphenylacetate + 2 Carbon dioxide | cytosol | - | - | -